A KEGG organism pathway
Organism: Yersinia pestis Pestoides F (biovar Antiqua) (Prokaryotes > Bacteria > Enterobacteria > Yersinia)
Genes are placed on KEGG's reference pathway by orthology. The organism may not use every step.

[Interactions and regulation (reference wiring, genes placed by orthology)]
* Sulfate/Thiosulfate is linked to the complex of YPDSF_2119 [cysA] + YPDSF_2120 [cysW] + YPDSF_2121 [cysU] + YPDSF_2122 [cysP] (relation type not given).
* Orthophosphate is linked to the complex of YPDSF_2183 [pstB]/YPDSF_3921 [pstB] + YPDSF_2184 [pstA]/YPDSF_3920 [pstA] + YPDSF_2185 [pstC]/YPDSF_3919 [pstC] + YPDSF_2836 [pstS]/YPDSF_3918 [pstS] (relation type not given).
* L-Lysine/L-Arginine/L-Ornithine is linked to the complex of YPDSF_1986 [hisQ] + YPDSF_1985 [hisM] + YPDSF_1984 [hisP] (relation type not given).
* L-Glutamine is linked to the complex of YPDSF_1926 [glnQ] + YPDSF_1925 [glnP] + YPDSF_1924 [glnH] (relation type not given).
* Orthophosphoric monoester is linked to the complex of YPDSF_2513 [phnC] + YPDSF_2510 [phnE]/YPDSF_2511 [phnE] + YPDSF_2512 [phnD] (relation type not given).
* L-Histidine is linked to the complex of YPDSF_1984 [hisP] + YPDSF_1986 [hisQ] + YPDSF_1985 [hisM] + YPDSF_1987 [hisJ] (relation type not given).
* Taurine is linked to the complex of YPDSF_0108 [tauB] + YPDSF_0109 [tauC] + YPDSF_0107 [tauA] (relation type not given).
* Alkanesulfonate is linked to the complex of YPDSF_0234 [ssuB] + YPDSF_0233 [ssuC] + YPDSF_0231 [ssuA] (relation type not given).
* L-Arginine is linked to the complex of YPDSF_2346 [artP] + YPDSF_2348 [artQ] + YPDSF_2349 [artM] + YPDSF_2347 [artI] + YPDSF_2359 [artJ] (relation type not given).
* L-Glutamate/L-Aspartate is linked to the complex of YPDSF_2641 [gltL] + YPDSF_2639 [gltJ] + YPDSF_2640 [gltK] + YPDSF_2638 [gltI] (relation type not given).
* Thiamine is linked to the complex of YPDSF_3114 [thiQ] + YPDSF_3113 [thiP] + YPDSF_3112 [thiB] (relation type not given).
* Fe3+ is linked to the complex of YPDSF_2068 [afuC]/YPDSF_2153 [afuC] + YPDSF_2067 [afuB]/YPDSF_2154 [afuB] + YPDSF_2066 [afuA]/YPDSF_2155 [afuA] (relation type not given).
* Molybdate is linked to the complex of YPDSF_2555 [modF] + YPDSF_2550 [modC] + YPDSF_2551 [modB] + YPDSF_2552 [modA]/YPDSF_3824 [modA] (relation type not given).
* L-Cystine is linked to the complex of YPDSF_1277 [tcyC] + YPDSF_1278 [tcyB] (relation type not given).
* Lipoprotein is linked to the complex of YPDSF_1822 [lolD] + YPDSF_1821 [lolC_E_F]/YPDSF_1823 [lolC_E_F] (relation type not given).
* Putrescine is linked to the complex of YPDSF_2362 [potI] + YPDSF_2364 [potG] + YPDSF_2366 [potF] + YPDSF_2363 [potH] (relation type not given).
* Lipopolysaccharide is linked to the complex of YPDSF_0316 [lptB] + YPDSF_3249 [lptG] + YPDSF_3250 [lptF] (relation type not given).
* Heme is linked to the complex of YPDSF_2026 [ccmA] + YPDSF_2025 [ccmB] + YPDSF_2024 [ccmC] (relation type not given).
* Maltose/Maltodextrin is linked to the complex of YPDSF_0188 [malK] group (YPDSF_0188 [malK], YPDSF_0655 [malK], YPDSF_1230 [malK], YPDSF_1231 [malK], YPDSF_1893 [malK], YPDSF_0394 [msmX], YPDSF_3279 [msmX]) + YPDSF_0184 [malG] + YPDSF_0185 [malF] + YPDSF_0186 [malE] (relation type not given).
* Betaine/Choline/L-Proline is linked to the complex of YPDSF_1625 [proV] + YPDSF_1626 [proW] + YPDSF_1627 [proX] (relation type not given).
* Betaine/Choline/L-Proline is linked to the complex of YPDSF_2498 [opuA] + YPDSF_2497 [opuBD]/YPDSF_2499 [opuBD] + YPDSF_2500 [opuC] (relation type not given).
* Galactose oligosaccharide/Cyclomaltodextrin/Maltodextrin is linked to the complex of YPDSF_0188 [malK] group + YPDSF_0659 [ganQ] + YPDSF_0658 [ganP] + YPDSF_0656 [cycB] (relation type not given).
* L-Valine/L-Leucine/L-Isoleucine is linked to the complex of YPDSF_3421 [livF] + YPDSF_3422 [livG] + YPDSF_3423 [livM] + YPDSF_3424 [livH] + YPDSF_3425 [livK] (relation type not given).
* Melibiose/Raffinose/Isomaltotriose is linked to YPDSF_0394 [msmX]/YPDSF_3279 [msmX] (relation type not given).
* Mannitol/D-Sorbitol is linked to YPDSF_0188 [malK] group (relation type not given).
* D-Methionine is linked to the complex of YPDSF_1638 [metN]/YPDSF_2378 [metN] + YPDSF_1639 [metI]/YPDSF_2377 [metI] + YPDSF_1640 [metQ]/YPDSF_2379 [metQ] (relation type not given).
* Urea is linked to the complex of YPDSF_2504 [urtE]/YPDSF_2542 [urtE] + YPDSF_2505 [urtD] + YPDSF_2506 [urtC] + YPDSF_2507 [urtB] + YPDSF_2508 [urtA] (relation type not given).
* Sucrose/Maltose/alpha,alpha-Trehalose is linked to YPDSF_0394 [msmX]/YPDSF_3279 [msmX] (relation type not given).
* Pectate/D-Galacturonate is linked to the complex of YPDSF_1728 [togA] + YPDSF_1727 [togN] + YPDSF_1726 [togM] + YPDSF_1729 [togB] (relation type not given).
* Oligopeptide is linked to the complex of YPDSF_0950 [oppF] + YPDSF_0951 [oppD] + YPDSF_0952 [oppC] + YPDSF_0953 [oppB] + YPDSF_0806 [oppA]/YPDSF_0954 [oppA] (relation type not given).
* Dipeptide/Heme/5-Aminolevulinate is linked to the complex of YPDSF_3365 [dppF] + YPDSF_3366 [dppD] + YPDSF_3367 [dppC] + YPDSF_3368 [dppB] + YPDSF_3369 [dppA] (relation type not given).
* alpha,alpha-Trehalose/Maltose is linked to YPDSF_0655 [malK] group (YPDSF_0188 [malK], YPDSF_0655 [malK], YPDSF_1230 [malK], YPDSF_1231 [malK], YPDSF_1893 [malK]) (relation type not given).
* Cellobiose is linked to YPDSF_0394 [msmX]/YPDSF_3279 [msmX] (relation type not given).
* alpha-1,5-L-Arabinobiose/alpha-1,5-L-Arabinotriose/alpha-1,5-L-Arabinotetraose is linked to YPDSF_0394 [msmX]/YPDSF_3279 [msmX] (relation type not given).
* Chitobiose is linked to YPDSF_0394 [msmX]/YPDSF_3279 [msmX] (relation type not given).
* Phospholipid is linked to the complex of YPDSF_0322 [mlaF] + YPDSF_0323 [mlaE] + YPDSF_0325 [mlaC] + YPDSF_0324 [mlaD] + YPDSF_0326 [mlaB] (relation type not given).
* Vitamin B12 is linked to the complex of YPDSF_0727 [btuD] + YPDSF_0725 [btuC] + YPDSF_2973 [btuF] (relation type not given).
* Coelichelin/Fe-enterobactin is linked to the complex of YPDSF_0485 [fepB]/YPDSF_1440 [fagD] + YPDSF_1441 [fepD] + YPDSF_1443 [fepC] + YPDSF_1442 [fepG] (relation type not given).
* Fe(III)hydroxamate is linked to the complex of YPDSF_2966 [fhuD] + YPDSF_2967 [fhuB] (relation type not given).
* D-Glucose/D-Mannose is linked to YPDSF_0394 [msmX]/YPDSF_3279 [msmX] (relation type not given).
* Zinc cation is linked to the complex of YPDSF_1062 [znuC] + YPDSF_1063 [znuB] + YPDSF_1061 [znuA] (relation type not given).
* Fe2+/Manganese is linked to the complex of YPDSF_0712 [sitB] + YPDSF_0710 [sitD] + YPDSF_0711 [sitC] + YPDSF_0713 [sitA] (relation type not given).
* L-Arabinose is linked to the complex of YPDSF_0878 [araG] + YPDSF_0879 [araF] (relation type not given).
* Methyl beta-D-galactoside is linked to the complex of YPDSF_1469 [mglA] + YPDSF_1468 [mglC] + YPDSF_1470 [mglB] (relation type not given).
* D-Xylose is linked to the complex of YPDSF_3778 [xylG] + YPDSF_3777 [xylH] + YPDSF_3779 [xylF] (relation type not given).
* AI-2/D-Ribose/D-Xylose is linked to the complex of YPDSF_0556 [rbsA]/YPDSF_3328 [rbsA] + YPDSF_0557 [rbsC]/YPDSF_1910 [rbsC]/YPDSF_3327 [rbsC] + YPDSF_0555 [rbsB]/YPDSF_1913 [rbsB]/YPDSF_3326 [rbsB] (relation type not given).
* D-Galactofuranose is linked to the complex of YPDSF_3520 [ytfQ] + YPDSF_3519 [ytfR] + YPDSF_3517 [ytfT]/YPDSF_3518 [ytfT] (relation type not given).
* Erythritol is linked to the complex of YPDSF_3044 [eryE] + YPDSF_3045 [eryF] + YPDSF_3042 [eryG] (relation type not given).
* Xylitol is linked to the complex of YPDSF_0654 [xltA] + YPDSF_0653 [xltB] + YPDSF_0652 [xltC] (relation type not given).
* AI-2 is linked to the complex of YPDSF_3219 [lsrA] + YPDSF_3221 [lsrD] + YPDSF_3220 [lsrC] + YPDSF_3222 [lsrB] (relation type not given).
* sn-Glycerol 3-phosphate is linked to the complex of YPDSF_3410 [ugpC] + YPDSF_3411 [ugpE] + YPDSF_3412 [ugpA] + YPDSF_3413 [ugpB] (relation type not given).
* myo-Inositol is linked to the complex of YPDSF_2672 [iatA] + YPDSF_2671 [iatP] + YPDSF_2673 [ibpA] (relation type not given).

[Genes]
* YPDSF_2122: thiosulfate-binding protein [K02048]
* YPDSF_3825: exported sulfate-binding protein [K23163]
* YPDSF_2121: sulfate transport system permease protein CysT [K02046]
* YPDSF_2120: sulfate transport system permease protein CysW [K02047]
* YPDSF_2119: sulfate transport ATP-binding protein [K02045; EC 7.3.2.3]
* YPDSF_0107: taurine-binding periplasmic protein precursor [K15551]
* YPDSF_0109: taurine transport system permease protein [K15552]
* YPDSF_0108: taurine transport ATP-binding protein [K10831; EC 7.6.2.7]
* YPDSF_0231: aliphatic sulfonates binding protein [K15553]
* YPDSF_0233: aliphatic sulfonates transport permease protein [K15554]
* YPDSF_0234: aliphatic sulfonates transport ATP-binding protein [K15555; EC 7.6.2.14]
* YPDSF_2552: molybdate-binding periplasmic protein precursor [K02020]
* YPDSF_3824: hypothetical protein [K02020]
* YPDSF_2551: molybdenum transport system permease protein ModB [K02018]
* YPDSF_2550: molybdenum transport ATP-binding protein ModC [K02017; EC 7.3.2.5]
* YPDSF_2555: molybdenum transport ATP-binding protein modF [K05776]
* YPDSF_2066: iron(III)-binding periplasmic protein [K02012]
* YPDSF_2155: hypothetical protein [K02012]
* YPDSF_2067: iron(III)-transport system permease [K02011]
* YPDSF_2154: binding protein-dependent transport system, inner-membrane component [K02011]
* YPDSF_2068: iron(III)-transport ATP-binding protein [K02010; EC 7.2.2.7]
* YPDSF_2153: ABC-transporter, ATP-binding protein [K02010; EC 7.2.2.7]
* YPDSF_3112: thiamine-binding periplasmic protein [K02064]
* YPDSF_3113: thiamine transport system permease protein [K02063]
* YPDSF_3114: thiamine transport ATP-binding protein [K02062; EC 7.6.2.15]
* YPDSF_2366: putrescine-binding periplasmic protein precursor [K11073]
* YPDSF_2362: putrescine transport system permease protein [K11074]
* YPDSF_2363: putrescine transport system permease protein [K11075]
* YPDSF_2364: putrescine transport ATP-binding protein [K11076; EC 7.6.2.16]
* YPDSF_1627: glycine betaine-binding periplasmic protein [K02002]
* YPDSF_1626: glycine betaine/L-proline transport system permease [K02001]
* YPDSF_1625: glycine betaine/L-proline transport ATP-binding protein [K02000; EC 7.6.2.9]
* YPDSF_2500: hypothetical protein [K05845]
* YPDSF_2497: ABC transport integral membrane subunit [K05846]
* YPDSF_2499: ABC transport integral membrane subunit [K05846]
* YPDSF_2498: ABC transport ATP-binding subunit [K05847; EC 7.6.2.9]
* YPDSF_0186: maltose-binding periplasmic protein precursor [K10108]
* YPDSF_0185: maltose transport system permease protein MalF [K10109]
* YPDSF_0184: maltose transport system permease protein MalG [K10110]
* YPDSF_0188: maltose/maltodextrin transport ATP-binding protein [K10111; EC 7.5.2.-]
* YPDSF_0655: sugar transport ATP-binding protein [K10111; EC 7.5.2.-]
* YPDSF_1230: ABC-type sugar transport system, ATPase components [K10111; EC 7.5.2.-]
* YPDSF_1231: binding-protein-dependent transport system, ATP-binding component [K10111; EC 7.5.2.-]
* YPDSF_1893: mannitol transport ATP-binding protein [K10111; EC 7.5.2.-]
* YPDSF_0394: transporter ATP-binding protein [K10112; EC 7.5.2.-]
* YPDSF_3279: sugar ABC transporter, ATP-binding protein [K10112; EC 7.5.2.-]
* YPDSF_0656: sugar-binding protein [K15770]
* YPDSF_0658: maltodextrin transport permease [K15771]
* YPDSF_0659: maltodextrin permease protein [K15772]
* YPDSF_1729: sugar-binding protein [K10192]
* YPDSF_1726: ABC sugar transporter (permease) [K10193]
* YPDSF_1727: sugar ABC transporter (permease) [K10194]
* YPDSF_1728: sugar ABC transporter [K10195]
* YPDSF_0325: hypothetical protein [K07323]
* YPDSF_0324: membrane protein [K02067]
* YPDSF_0323: membrane protein [K02066]
* YPDSF_0326: anti-sigma B factor antagonist [K07122]
* YPDSF_0322: ABC transporter ATP-binding protein [K02065]
* YPDSF_0555: sugar ABC transporter periplasmic binding protein [K10439]
* YPDSF_1913: sugar binding protein precursor [K10439]
* YPDSF_3326: sugar-binding transport protein [K10439]
* YPDSF_0557: sugar transport system permease protein [K10440]
* YPDSF_1910: sugar transport system, permease protein [K10440]
* YPDSF_3327: sugar transport system permease protein [K10440]
* YPDSF_0556: sugar transport ATP-binding protein [K10441; EC 7.5.2.7]
* YPDSF_3328: sugar transport ATP-binding protein [K10441; EC 7.5.2.7]
* YPDSF_3898: ribose permease [K06726; EC 5.4.99.62]
* YPDSF_0879: L-arabinose-binding periplasmic protein precursor [K10537]
* YPDSF_0878: L-arabinose transport ATP-binding protein [K10539; EC 7.5.2.12]
* YPDSF_3520: periplasmic protein precursor [K23508]
* YPDSF_3517: sugar transport system permease [K23509]
* YPDSF_3518: sugar transport system permease [K23509]
* YPDSF_3519: sugar transport system ATP-binding protein [K10820; EC 7.5.2.9]
* YPDSF_1470: galactose-binding protein [K10540]
* YPDSF_1468: galactoside permease [K10541]
* YPDSF_1469: galactoside transport ATP-binding protein [K10542; EC 7.5.2.11]
* YPDSF_3779: sugar-binding periplasmic protein [K10543]
* YPDSF_3777: sugar transport system permease protein [K10544]
* YPDSF_3778: sugar transport ATP-binding protein [K10545; EC 7.5.2.10]
* YPDSF_3042: sugar ABC transporter, periplasmic protein [K17202]
* YPDSF_3045: sugar ABC transporter, permease protein [K17203]
* YPDSF_3044: sugar ABC transporter, ATP-binding protein [K17204]
* YPDSF_0652: sugar-binding periplasmic protein [K17205]
* YPDSF_0653: sugar transport system permease [K17206]
* YPDSF_0654: sugar transport ATP-binding protein [K17207]
* YPDSF_2673: sugar-binding periplasmic protein [K17208]
* YPDSF_2671: sugar transport system permease protein [K17209]
* YPDSF_2672: sugar transport ATP-binding protein [K17210]
* YPDSF_3413: glycerol-3-phosphate-binding periplasmic protein [K05813]
* YPDSF_3412: sn-glycerol-3-phosphate transport system, permease protein [K05814]
* YPDSF_3411: sn-glycerol-3-phosphate transport system, permease protein [K05815]
* YPDSF_3410: sn-glycerol-3-phosphate transport, ATP-binding protein [K05816; EC 7.6.2.10]
* YPDSF_2836: phosphate binding protein [K02040]
* YPDSF_3918: phosphate-binding periplasmic protein [K02040]
* YPDSF_2185: phosphate transport system permease [K02037]
* YPDSF_3919: phosphate transport system permease [K02037]
* YPDSF_2184: phosphate transport system permease [K02038]
* YPDSF_3920: phosphate transport system permease [K02038]
* YPDSF_2183: phosphate transport ATP-binding protein [K02036; EC 7.3.2.1]
* YPDSF_3921: phosphate transport ATP-binding protein [K02036; EC 7.3.2.1]
* YPDSF_2512: substrate-binding periplasmic transport protein [K02044]
* YPDSF_2510: ABC transport membrane permease [K02042]
* YPDSF_2511: ABC transport membrane permease [K02042]
* YPDSF_2513: ABC transport ATP-binding subunit [K02041; EC 7.3.2.2]
* YPDSF_1985: histidine transport system permease protein HisM [K10015]
* YPDSF_1986: histidine transport system permease protein HisQ [K10016]
* YPDSF_1984: histidine transport ATP-binding protein HisP [K10017; EC 7.4.2.1]
* YPDSF_1987: histidine-binding periplasmic protein [K10014]
* YPDSF_1924: glutamine-binding periplasmic protein [K10036]
* YPDSF_1925: glutamine transport system permease [K10037]
* YPDSF_1926: glutamine transport ATP-binding protein [K10038; EC 7.4.2.1]
* YPDSF_2359: hypothetical protein [K09996]
* YPDSF_2347: arginine-binding periplasmic protein 1 precursor [K09997]
* YPDSF_2349: arginine transport system permease protein [K09998]
* YPDSF_2348: arginine transport system permease protein [K09999]
* YPDSF_2346: arginine transport ATP-binding protein [K10000; EC 7.4.2.1]
* YPDSF_2638: amino acid-binding protein precursor [K10001]
* YPDSF_2640: glutamate/aspartate transport system permease [K10002]
* YPDSF_2639: glutamate/aspartate transport system permease [K10003]
* YPDSF_2641: glutamate/aspartate transport ATP-binding protein [K10004; EC 7.4.2.1]
* YPDSF_1278: amino-acid ABC transporter (permease) [K10009]
* YPDSF_1277: amino-acid ABC transporter (ATP-binding protein) [K10010; EC 7.4.2.1]
* YPDSF_3425: branched-chain amino acid-binding protein [K01999]
* YPDSF_3424: high-affinity branched-chain amino acid transport system, permease protein [K01997]
* YPDSF_3423: high-affinity branched-chain amino acid transport system, permease protein [K01998]
* YPDSF_3422: high-affinity branched-chain amino acid transport, ATP-binding protein [K01995]
* YPDSF_3421: high-affinity branched-chain amino acid transport, ATP-binding protein [K01996]
* YPDSF_1640: lipoprotein [K02073]
* YPDSF_2379: hypothetical protein [K02073]
* YPDSF_1639: ABC transporter permease protein [K02072]
* YPDSF_2377: ABC transport integral membrane subunit [K02072]
* YPDSF_1638: ABC transporter ATP-binding protein [K02071]
* YPDSF_2378: ABC transport ATP-binding subunit [K02071]
* YPDSF_2508: substrate-binding periplasmic transport protein [K11959]
* YPDSF_2507: Branched-chain amino acid transport system, permease component [K11960]
* YPDSF_2506: Branched-chain amino acid transport system, permease component [K11961]
* YPDSF_2505: ABC transport ATP-binding subunit [K11962]
* YPDSF_2504: ABC transport ATP-binding subunit [K11963]
* YPDSF_2542: amino acid transporter [K11963]
* YPDSF_0806: periplasmic murein peptide-binding protein [K15580]
* YPDSF_0954: periplasmic oligopeptide-binding protein precursor [K15580]
* YPDSF_0953: oligopeptide transport system permease protein [K15581]
* YPDSF_0952: oligopeptide transport system permease protein [K15582]
* YPDSF_0951: oligopeptide transport ATP-binding protein [K15583]
* YPDSF_0950: oligopeptide transport ATP-binding protein [K10823]
* YPDSF_3369: periplasmic dipeptide transport protein [K12368]
* YPDSF_3368: dipeptide transport system permease protein [K12369]
* YPDSF_3367: dipeptide transport system permease protein [K12370]
* YPDSF_3366: dipeptide transport ATP-binding protein [K12371]
* YPDSF_3365: dipeptide transport ATP-binding protein [K12372]
* YPDSF_0788: peptide transport periplasmic protein precursor [K19226]
* YPDSF_0787: peptide transport system permease protein [K19227]
* YPDSF_0786: peptide transport system permease protein [K19228]
* YPDSF_0785: peptide transport system ATP-binding protein [K19229]
* YPDSF_0784: peptide transport system ATP-binding protein [K19230]
* YPDSF_2421: substrate-binding transport protein [K13893]
* YPDSF_2422: ABC transporter integral membrane subunit [K13894]
* YPDSF_2423: ABC transporter integral membrane subunit [K13895]
* YPDSF_2424: ABC transporter ATP-binding subunit [K13896]
* YPDSF_0485: periplasmic binding protein [K23185]
* YPDSF_1440: iron-siderophore transport system, periplasmic binding protein [K25286]
* YPDSF_1441: iron-siderophore transport system, transmembrane component [K23186]
* YPDSF_1442: iron-siderophore transport system, membrane permease component [K23187]
* YPDSF_1443: iron-siderophore transport system, ATP-binding component [K23188; EC 7.2.2.17, 7.2.2.-]
* YPDSF_2966: ferrichrome-binding periplasmic protein precursor [K23227]
* YPDSF_2967: ferrichrome transport system permease protein FhuB [K23228]
* YPDSF_2973: priplasmic metal binding protein [K06858]
* YPDSF_0725: putative vitamin B12 transport system permease protein [K06073]
* YPDSF_0727: vitamin B12 transport ATP-binding protein [K06074; EC 7.6.2.8]
* YPDSF_1061: exported high-affinity zinc uptake system protein [K09815]
* YPDSF_1063: high-affinity zinc uptake system membrane protein [K09816]
* YPDSF_1062: high-affinity zinc uptake system ATP-binding protein [K09817; EC 7.2.2.20]
* YPDSF_0713: periplasmic-binding protein [K11604]
* YPDSF_0711: chelated iron transport system membrane protein [K11605]
* YPDSF_0710: chelated iron transport system membrane protein [K11606]
* YPDSF_0712: ATP-binding transport protein [K11607]
* YPDSF_3222: periplasmic solute-binding protein [K10555]
* YPDSF_3220: ABC transporter permease protein [K10556]
* YPDSF_3221: ABC transporter permease protein [K10557]
* YPDSF_3219: ABC transporter ATP-binding protein [K10558]
* YPDSF_1821: lipoprotein releasing system, transmembrane protein [K09808]
* YPDSF_1823: lipoprotein releasing system, transmembrane protein [K09808]
* YPDSF_1822: lipoprotein releasing system, ATP-binding protein [K09810; EC 7.6.2.-]
* YPDSF_2023: heme exporter protein D [K02196]
* YPDSF_2024: heme exporter protein C [K02195]
* YPDSF_2025: heme exporter protein B [K02194]
* YPDSF_2026: heme exporter protein A [K02193; EC 7.6.2.5]
* YPDSF_3250: membrane protein [K07091]
* YPDSF_3249: membrane protein [K11720]
* YPDSF_0316: ABC transporter ATP-binding protein [K06861; EC 7.5.2.5]
* YPDSF_3429: cell division protein FtsX [K09811]
* YPDSF_3430: cell division ATP-binding protein FtsE [K09812]
* YPDSF_1212: lipoprotein inner membrane ABC-transporter [K14698; EC 7.-.-.-]
* YPDSF_1211: inner membrane ABC-transporter YbtQ [K14699; EC 7.-.-.-]
* YPDSF_2300: transport ATP-binding protein [K11085; EC 7.5.2.6]
* YPDSF_2780: ABC transporter (ATP-binding protein) [K18889]
* YPDSF_2779: ATP transporter (ATP-binding protein) [K18890]
* YPDSF_3808: hypothetical protein [K13409]
* YPDSF_2666: ABC transport protein [K24821]
* YPDSF_3532: ABC transporter protein [K12536]
* YPDSF_2323: transport ATP-binding protein [K16012]
* YPDSF_2322: transport ATP-binding protein [K16013]
* YPDSF_2108: ABC transporter, ATP-binding protein [K05685; EC 7.6.2.-]
* YPDSF_2331: ABC transporter ATP-binding protein [K05685; EC 7.6.2.-]

Name of this pathway: ABC transporters - Yersinia pestis Pestoides F (biovar Antiqua)
KEGG pathway ypp02010
Class: Environmental Information Processing > Membrane transport

The ATP-binding cassette (ABC) transporters form one of the largest known protein families, and are widespread in bacteria, archaea, and eukaryotes. They couple ATP hydrolysis to active transport of a wide variety of substrates such as ions, sugars, lipids, sterols, peptides, proteins, and drugs. The structure of a prokaryotic ABC transporter usually consists of three components; typically two integral membrane proteins each having six transmembrane segments, two peripheral proteins that bind and hydrolyze ATP, and a periplasmic (or lipoprotein) substrate-binding protein. Many of the genes for the three components form operons as in fact observed in many bacterial and archaeal genomes. On the other hand, in a typical eukaryotic ABC transporter, the membrane spanning protein and the ATP-binding protein are fused, forming a multi-domain protein with the membrane-spanning domain (MSD) and the nucleotide-binding domain (NBD).
